OtherAsp_10_50_loc (panAsp-GEM), a genome-scale metabolic model of Aspergillus: subsystems with one or two reactions

- Pyruvate + Thiamin diphosphate => CO2 + 2-(alpha-Hydroxyethyl)thiamine diphosphate in the cytoplasm. pyruvate:thiamin diphosphate acetaldehydetransferase (decarboxylating) (EC 1.2.4.1, 2.2.1.6, 4.1.1.1), encoded by cluster_6221. Included by getKEGGModelForOrganism (using HMMs)
- NAD+ + Enzyme N6-(dihydrolipoyl)lysine <=> NADH + H+ + Enzyme N6-(lipoyl)lysine in the mitochondrion. enzyme N6-(dihydrolipoyl)lysine:NAD+ oxidoreductase (EC 1.8.1.4), encoded by cluster_8393. Included by getKEGGModelForOrganism (using HMMs)
Subsystem: Citrate cycle (TCA cycle)

- CO2 + (S)-2-Acetolactate <=> 2 Pyruvate in the cytoplasm. pyruvate:pyruvate acetaldehydetransferase (decarboxylating); (EC 2.2.1.6), encoded by cluster_6221. Included by getKEGGModelForOrganism (using HMMs)
Subsystem: C5-Branched dibasic acid metabolism

- UDP-glucose <=> UDP-alpha-D-galactose in the cytoplasm. UDP-glucose 4-epimerase; (EC 5.1.3.2), encoded by cluster_10507. Included by getKEGGModelForOrganism (using HMMs)
Subsystem: Amino sugar and nucleotide sugar metabolism

- UDP-glucose <=> UDP-alpha-D-galactose in the cytoplasm. UDP-glucose 4-epimerase; (EC 5.1.3.2), encoded by cluster_10507. Included by getKEGGModelForOrganism (using HMMs)
Subsystem: O-Antigen nucleotide sugar biosynthesis

- NADH + Oxygen + H+ + Salicylate <=> H2O + NAD+ + CO2 + Catechol in the cytoplasm. salicylate,NADH:oxygen oxidoreductase (1-hydroxylating, decarboxylating) (EC 1.14.13.1), encoded by cluster_4069. Included by getKEGGModelForOrganism (using HMMs)
Subsystem: Dioxin degradation

- NADH + Oxygen + H+ + Salicylate <=> H2O + NAD+ + CO2 + Catechol in the cytoplasm. salicylate,NADH:oxygen oxidoreductase (1-hydroxylating, decarboxylating) (EC 1.14.13.1), encoded by cluster_4069. Included by getKEGGModelForOrganism (using HMMs)
- NADH + Oxygen + H+ + 1-Hydroxy-2-naphthoate <=> H2O + NAD+ + CO2 + Naphthalene-1,2-diol in the cytoplasm. 1-hydroxy-2-naphthoate,NADH:oxygen oxidoreductase (2-hydroxylating, decarboxylating) (EC 1.14.13.1, 1.14.13.135), encoded by cluster_4069. Included by getKEGGModelForOrganism (using HMMs)
Subsystem: Polycyclic aromatic hydrocarbon degradation

- ATP + Choline <=> ADP + Choline phosphate in the cytoplasm. ATP:choline phosphotransferase (EC 2.7.1.32), encoded by cluster_8461. Included by getKEGGModelForOrganism (using HMMs)
Subsystem: Teichoic acid biosynthesis

- NAD+ + Testosterone <=> NADH + H+ + Androstenedione in the cytoplasm. testosterone:NAD+ 17-oxidoreductase (EC 1.1.1.51, 1.1.1.239), encoded by cluster_14476. Included by getKEGGModelForOrganism (using HMMs)
- 9alpha-Hydroxyandrosta-1,4-diene-3,17-dione <=> 3-Hydroxy-9,10-secoandrosta-1,3,5(10)-triene-9,17-dione in the cytoplasm. R09885, no gene assigned. Included by getKEGGModelForOrganism (using HMMs). Spontaneous reaction
Subsystem: Steroid degradation

- H2O + Oxygen + Histamine <=> Ammonia + Hydrogen peroxide + Imidazole-4-acetaldehyde in the cytoplasm. 1H-Imidazole-4-ethanamine:oxygen oxidoreductase (deaminating) (copper-containing) (EC 1.4.3.22), encoded by cluster_3556. Included by getKEGGModelForOrganism (using HMMs)
- H2O + Oxygen + N-Methylhistamine <=> Ammonia + Hydrogen peroxide + Methylimidazole acetaldehyde in the cytoplasm. N-methylhistamine:oxygen oxidoreductase (deaminating) (EC 1.4.3.4, 1.4.3.22), encoded by cluster_3556. Included by getKEGGModelForOrganism (using HMMs)
Subsystem: Histidine metabolism

- Oxygen + 2 H+ + Stearoyl-CoA + 2 Ferrocytochrome b5 => 2 H2O + Oleoyl-CoA + 2 Ferricytochrome b5 in the cytoplasm. steroyl-CoA,hydrogen-donor:oxygen oxidoreductase (EC 1.14.19.1), encoded by cluster_10522. Included by getKEGGModelForOrganism (using HMMs)
- Oxygen + 2 H+ + Palmitoyl-CoA + 2 Ferrocytochrome b5 => 2 H2O + 2 Ferricytochrome b5 + Palmitoleoyl-CoA in the cytoplasm. palmitoyl-CoA,ferrocytochrome-b5:oxygen oxidoreductase (9,10-dehydrogenating) (EC 1.14.19.1), encoded by cluster_10522. Included by getKEGGModelForOrganism (using HMMs)
Subsystem: Biosynthesis of unsaturated fatty acids

- H2O + (GlcNAc)1(Ino-P)1 <=> Acetate + (GlcN)1(Ino-P)1 in the cytoplasm. R05917 (EC 3.5.1.89), encoded by cluster_11966. Included by getKEGGModelForOrganism (using HMMs)
- (GlcN)1(Ino(acyl)-P)1(Man)2(EtN)1(P)1 + Dolichyl phosphate D-mannose (G10617) <=> (GlcN)1(Ino(acyl)-P)1(Man)3(EtN)1(P)1 + Dolichyl phosphate (G10622) in the cytoplasm. R05922_c (EC 2.4.1.-), encoded by cluster_5808. Included by getKEGGModelForOrganism (using HMMs)
Subsystem: Glycosylphosphatidylinositol (GPI)-anchor biosynthesis

- NADPH + Acetyl-CoA + H+ + 3 Malonyl-CoA <=> H2O + NADP+ + 4 CoA + 3 CO2 + 6-Methylsalicylate in the cytoplasm. acyl-CoA:malonyl-CoA C-acyltransferase (decarboxylating, oxoacyl-reducing, thioester-hydrolysing and cyclizing) (EC 2.3.1.165), encoded by cluster_22. Included by getKEGGModelForOrganism (using HMMs)
- NADPH + Acetyl-CoA + H+ + 3 Malonyl-CoA <=> H2O + NADP+ + 4 CoA + 3 CO2 + 6-Methylsalicylate in the cytoplasm. acyl-CoA:malonyl-CoA C-acyltransferase (decarboxylating, oxoacyl-reducing, thioester-hydrolysing and cyclizing) (EC 2.3.1.165), encoded by cluster_109. Included by getKEGGModelForOrganism (using HMMs)
Subsystem: Biosynthesis of enediyne antibiotics

- 3-Hydroxy-3-(4-methylpent-3-en-1-yl)glutaryl-CoA <=> Acetate + 7-Methyl-3-oxo-6-octenoyl-CoA in the cytoplasm. 3-hydroxy-3-(4-methylpent-3-en-1-yl)glutaryl-CoA acetate-lyase (7-methyl-3-oxooct-6-enoyl-CoA-forming) (EC 4.1.3.4, 4.1.3.26), encoded by cluster_6433. Included by getKEGGModelForOrganism (using HMMs)
Subsystem: Geraniol degradation

- Oxygen + [Reduced NADPH---hemoprotein reductase] + Methyl farnesoate => H2O + [Oxidized NADPH---hemoprotein reductase] + Juvenile hormone III in the cytoplasm. methyl (2E,6E)-farnesoate,[reduced NADPH---hemoprotein reductase]:oxygen oxidoreductase (EC 1.14.14.127), encoded by cluster_3455. Included by getKEGGModelForOrganism (using HMMs)
- Oxygen + [Reduced NADPH---hemoprotein reductase] + Farnesoic acid => H2O + [Oxidized NADPH---hemoprotein reductase] + Juvenile hormone III acid in the cytoplasm. (2E,6E)-farnesoate,[reduced NADPH---hemoprotein reductase]:oxygen oxidoreductase (EC 1.14.14.128), encoded by cluster_3455. Included by getKEGGModelForOrganism (using HMMs)
Subsystem: Insect hormone biosynthesis

- GDP-D-mannose + (GlcNAc)2(Man)8(Asn)1 <=> (GlcNAc)2(Man)9(Asn)1 + GDP (G10620) in the cytoplasm. R08599 (EC 2.4.1.232), encoded by cluster_13103. Included by getKEGGModelForOrganism (using HMMs)
Subsystem: Various types of N-glycan biosynthesis

- NADPH + Oxygen + H+ + 9,10-Epoxystearate => H2O + NADP+ + 9,10-Epoxy-18-hydroxystearate in the cytoplasm. cis-9,10-epoxystearate,NADPH:oxygen oxidoreductase (18-hydroxylating) (EC 1.14.-.-), encoded by cluster_7009. Included by getKEGGModelForOrganism (using HMMs)
Subsystem: Cutin, suberine and wax biosynthesis

- NADPH + Oxygen + H+ + 3-Geranylgeranylindole <=> H2O + NADP+ + 10,11-Epoxy-3-geranylgeranylindole in the cytoplasm. 3-geranylgeranylindole,NADPH:oxygen oxidoreductase (10,11-epoxidizing) (EC 1.14.13.-), encoded by cluster_3721. Included by getKEGGModelForOrganism (using HMMs)
- NADPH + Oxygen + H+ + Emindole SB <=> H2O + NADP+ + 14,15-Epoxyemindole SB in the cytoplasm. emindole-SB,NADPH:oxygen oxidoreductase (14,15-epoxidizing) (EC 1.14.13.-), encoded by cluster_3721. Included by getKEGGModelForOrganism (using HMMs)
Subsystem: Indole diterpene alkaloid biosynthesis

- 1,6,6-Trimethyl-2,7-dioxabicyclo[3.2.2]nonan-3-one <=> 4,5-Dihydro-5,5-dimethyl-4-(3-oxobutyl)furan-2(3H)-one in the cytoplasm. rxn11611, no gene assigned. Included by getKEGGModelForOrganism (using HMMs). Spontaneous reaction
Subsystem: Monoterpenoid biosynthesis

- Tetrangomycin <=> H2O + Tetrangulol in the cytoplasm. rxn04485, no gene assigned. Included by getKEGGModelForOrganism (using HMMs). Spontaneous reaction
Subsystem: Biosynthesis of type II polyketide products

- Oxygen + 4 4-Hydroxylamino-2,6-dinitrotoluene => 4 H2O + 2 2,2',6,6'-Tetranitro-4,4'-azoxytoluene in the cytoplasm. rxn11690, no gene assigned. Included by getKEGGModelForOrganism (using HMMs). Spontaneous reaction
Subsystem: Nitrotoluene degradation

- (4S)-7-Hydroxy-4-isopropenyl-7-methyl-2-oxo-oxepanone => (3S)-3-Isopropenyl-6-oxoheptanoate in the cytoplasm. R09391 (EC 1.14.13.105), no gene assigned. Included by getKEGGModelForOrganism (using HMMs). Spontaneous reaction
- (4R)-7-Hydroxy-4-isopropenyl-7-methyl-2-oxo-oxepanone <=> (3R)-3-Isopropenyl-6-oxoheptanoate in the cytoplasm. R09392 (EC 1.14.13.105), no gene assigned. Included by getKEGGModelForOrganism (using HMMs). Spontaneous reaction
Subsystem: Limonene degradation

- 1-Carboxybiuret <=> CO2 + Biuret in the cytoplasm. R12335, no gene assigned. Included by getKEGGModelForOrganism (using HMMs). Spontaneous reaction
Subsystem: Atrazine degradation

- Hydrogen sulfide + O-Succinyl-L-homoserine <=> Succinate + L-Homocysteine in the peroxisome. O4-succinyl-L-homoserine:hydrogen sulfide S-(3-amino-3-carboxypropyl)transferase; (EC 2.5.1.48, 2.5.1.-), encoded by cluster_8864. Included by getKEGGModelForOrganism (using HMMs)
Subsystem: Sulfur metabolism

- Isopentenyl diphosphate <=> Dimethylallyl diphosphate in the peroxisome. isopentenyl-diphosphate Delta3-Delta2-isomerase (EC 5.3.3.2), encoded by cluster_15703. Included by getKEGGModelForOrganism (using HMMs)
- trans-Anhydromevalonate phosphate <=> CO2 + Isopentenyl phosphate in the mitochondrion. R12895_Mitochondrion (EC 4.1.1.-), encoded by cluster_17042. Included by getKEGGModelForOrganism (using HMMs)
Subsystem: Terpenoid backbone biosynthesis

- Reduced FMN + Dimethylallyl phosphate <=> Orthophosphate + Prenylated FMNH2 in the mitochondrion. dimethylallyl-phosphate:FMNH2 prenyltransferase (EC 2.5.1.129), encoded by cluster_17042. Included by getKEGGModelForOrganism (using HMMs)
Subsystem: Riboflavin metabolism